Path2Models BMID000000142396: Valine, leucine and isoleucine biosynthesis
Organism: Mycobacterium tuberculosis UT205
24 reactions and 14 genes.
The model assigns no subsystems; reactions are grouped by the KEGG pathway of their KEGG reaction, so a group may be only a fragment of its pathway. Arrows are two-way because the pipeline did not curate directions.

1. R03898 (MNXR15483_i), EC 4.2.1.35
   H2O + citraconate(2-) <=> D-erythro-3-methylmalate(2-)  (intracellular)
   Genes: UDA_2987c or UDA_2988c

2. (2R,3S)-3-methylmalate:NAD+ oxidoreductase (MNXR14719_i), EC 1.1.1.85, 1.1.1.n5
   NADH(2-) + CO(2) + 2-oxobutanoate <=> D-erythro-3-methylmalate(2-) + NAD(+)  (intracellular)
   Genes: UDA_2995c

3. 3-Isopropylmalate:NAD+ oxidoreductase (MNXR3132_i), EC 1.1.1.85
   H(+) + NADH(2-) + (2S)-2-isopropyl-3-oxosuccinate(2-) <=> NAD(+) + (2R,3S)-3-isopropylmalate(2-)  (intracellular)
   Genes: UDA_2995c

4. 3-Isopropylmalate hydro-lyase (MNXR3133_i), EC 4.2.1.33
   (2R,3S)-3-isopropylmalate(2-) <=> 2-isopropylmaleate(2-) + H2O  (intracellular)
   Genes: UDA_2987c or UDA_2988c

5. 2-Isopropylmalate hydro-lyase (MNXR3134_i), EC 4.2.1.33
   (2S)-2-isopropylmalate(2-) <=> 2-isopropylmaleate(2-) + H2O  (intracellular)
   Genes: UDA_2987c or UDA_2988c

6. L-leucine:NAD+ oxidoreductase (deaminating) (MNXR5732_i), EC 1.4.1.9
   H(+) + NADH(2-) + NH4(+) + 4-methyl-2-oxopentanoate <=> L-leucine zwitterion + H2O + NAD(+)  (intracellular)
   Genes: UDA_2210c

7. L-Leucine:2-oxoglutarate aminotransferase (MNXR31792_i), EC 2.6.1.42, 2.6.1.6, 2.6.1.67
   4-methyl-2-oxopentanoate + L-glutamate <=> L-leucine zwitterion + 2-oxoglutarate  (intracellular)
   Genes: UDA_2210c

8. L-Valine:2-oxoglutarate aminotransferase (MNXR32586_i), EC 2.6.1.42, 2.6.1.6
   3-methyl-2-oxobutanoate + L-glutamate <=> L-valine zwitterion + 2-oxoglutarate  (intracellular)
   Genes: UDA_2210c or UDA_0337c

9. L-Isoleucine:2-oxoglutarate aminotransferase (MNXR31743_i), EC 2.6.1.42, 2.6.1.67
   2-oxoglutarate + L-isoleucine zwitterion <=> (S)-3-methyl-2-oxovalerate + L-glutamate  (intracellular)
   Genes: UDA_2210c

10. (R)-2,3-Dihydroxy-3-methylpentanoate hydro-lyase (MNXR1536_i), EC 4.2.1.9
   H2O + (S)-3-methyl-2-oxovalerate <=> (2R,3R)-2,3-dihydroxy-3-methylpentanoate  (intracellular)
   Genes: UDA_0189c

11. (R)-2,3-Dihydroxy-3-methylpentanoate:NADP+ oxidoreductase (isomerizing) (MNXR15892_i), EC 1.1.1.86
   H(+) + (R)-3-hydroxy-3-methyl-2-oxopentanoate + NADPH <=> (2R,3R)-2,3-dihydroxy-3-methylpentanoate + NADP(+)  (intracellular)
   Genes: UDA_3001c

12. (R)-2,3-Dihydroxy-3-methylbutanoate:NADP+ oxidoreductase (isomerizing) (MNXR15675_i), EC 1.1.1.86
   H(+) + 3-hydroxy-3-methyl-2-oxobutanoate + NADPH <=> NADP(+) + 2,3-dihydroxy-3-methylbutanoate  (intracellular)
   Genes: UDA_3001c

13. 2,3-Dihydroxy-3-methylbutanoate hydro-lyase (MNXR1535_i), EC 4.2.1.9
   2,3-dihydroxy-3-methylbutanoate <=> H2O + 3-methyl-2-oxobutanoate  (intracellular)
   Genes: UDA_0189c

14. acetyl-CoA:3-methyl-2-oxobutanoate C-acetyltransferase (thioester-hydrolysing, carboxymethyl-forming) (MNXR3135_i), EC 2.3.3.13, 4.1.3.12
   H2O + acetyl-CoA(4-) + 3-methyl-2-oxobutanoate <=> H(+) + CoA + (2S)-2-isopropylmalate(2-)  (intracellular)
   Genes: UDA_3710

15. L-Valine:pyruvate aminotransferase (MNXR5342_i), EC 2.6.1.66
   3-methyl-2-oxobutanoate + L-alanine zwitterion <=> L-valine zwitterion + pyruvate  (intracellular)
   Genes: UDA_0337c or UDA_2210c

16. pyruvate:2-oxobutanoate acetaldehydetransferase (decarboxylating) (MNXR385_i), EC 2.2.1.6, 4.1.3.18
   H(+) + 2-oxobutanoate + pyruvate <=> (S)-2-hydroxy-2-ethyl-3-oxobutanoate + CO(2)  (intracellular)
   Genes: UDA_1820 or UDA_3002c or UDA_3003c or UDA_3470c or UDA_3509c

17. (S)-2-Aceto-2-hydroxybutanoate:NADP+ oxidoreductase (isomerizing) (MNXR15893_i), EC 1.1.1.86, 5.4.99.3
   (S)-2-hydroxy-2-ethyl-3-oxobutanoate <=> (R)-3-hydroxy-3-methyl-2-oxopentanoate  (intracellular)
   Genes: UDA_3001c

18. pyruvate:pyruvate acetaldehydetransferase (decarboxylating) (MNXR392_i), EC 2.2.1.6, 4.1.3.18
   H(+) + 2 pyruvate <=> CO(2) + 2-acetyllactate  (intracellular)
   Genes: UDA_1820 or UDA_3002c or UDA_3003c or UDA_3470c or UDA_3509c

19. 2-Acetolactate methylmutase (MNXR6714_i), EC 1.1.1.86, 5.4.99.3
   3-hydroxy-3-methyl-2-oxobutanoate <=> 2-acetyllactate  (intracellular)
   Genes: UDA_3001c

20. R01652 (MNXR3962_i), EC 1.1.1.85
   H(+) + (2S)-2-isopropyl-3-oxosuccinate(2-) <=> CO(2) + 4-methyl-2-oxopentanoate  (intracellular)
   Genes: UDA_2995c

21. L-Valine:NAD+ oxidoreductase(deaminating) (MNXR14818_i), EC 1.4.1.23, 1.4.1.9
   H(+) + NADH(2-) + NH4(+) + 3-methyl-2-oxobutanoate <=> L-valine zwitterion + H2O + NAD(+)  (intracellular)
   Genes: UDA_0337c or UDA_2210c

22. L-Isoleucine:NAD+ oxidoreductase(deaminating) (MNXR14982_i), EC 1.4.1.9
   H2O + L-isoleucine zwitterion + NAD(+) <=> H(+) + NADH(2-) + NH4(+) + (S)-3-methyl-2-oxovalerate  (intracellular)
   Genes: UDA_2210c

23. L-threonine ammonia-lyase (2-oxobutanoate-forming) (MNXR5058_i), EC 4.3.1.19
   NH4(+) + 2-oxobutanoate <=> L-threonine zwitterion  (intracellular)
   Genes: UDA_1559

24. (R)-2-Methylmalate hydro-lyase (MNXR7636_i), EC 4.2.1.35
   H2O + citraconate(2-) <=> D-citramalate(2-)  (intracellular)
   Genes: UDA_2987c or UDA_2988c

Genes: UDA_1559, UDA_2210c, UDA_0337c, UDA_2987c, UDA_2988c, UDA_2995c, UDA_3001c, UDA_3710, UDA_0189c, UDA_1820, UDA_3002c, UDA_3003c, UDA_3470c, UDA_3509c